Proline Synthesis in Pseudomonas aeruginosa PAO1
Subsystem of Pseudomonas aeruginosa PAO1 SEED model (binfalse/BiVeS-SBML), a genome-scale metabolic model of Pseudomonas aeruginosa PAO1. It holds 5 reactions and 4 genes.

1. ATP:L-glutamate 5-phosphotransferase (rxn00179), EC 2.7.2.11
   ATP + L-Glutamate + H+ ⇌ ADP + L-Glutamyl 5-phosphate  (cytosol)
   Genes: peg.4565

2. L-Glutamate-5-semialdehyde:NADP+ 5-oxidoreductase (phosphorylationg) (rxn02373), EC 1.2.1.41
   NADPH + L-Glutamyl 5-phosphate → NADP + Phosphate + L-Glutamate5-semialdehyde  (cytosol)
   Genes: peg.4006

3. L-Proline:NAD+ 5-oxidoreductase (rxn00929), EC 1.5.1.2
   NAD + L-Proline ⇌ NADH + H+ + 1-Pyrroline-5-carboxylate  (cytosol)
   Genes: peg.394

4. L-Proline:NADP+ 5-oxidoreductase (rxn00931), EC 1.5.1.2
   NADP + L-Proline ⇌ NADPH + H+ + 1-Pyrroline-5-carboxylate  (cytosol)
   Genes: peg.394

5. L-Glutamate:NADP+ oxidoreductase (deaminating) (rxn00184), EC 1.4.1.3
   H2O + NADP + L-Glutamate ⇌ NADPH + NH3 + 2-Oxoglutarate + H+  (cytosol)
   Genes: peg.4588

Genes: peg.4565, peg.394, peg.4006, peg.4588